One subsystem of KBase model GCF_000064305.2, a genome-scale metabolic model of Flavobacterium psychrophilum JIP02/86: 3 reactions and 6 genes.
The model file names no subsystems; reactions are grouped by the subsystem or pathway that their identifiers have in BiGG, VMH, KEGG or MetaCyc, so a group may be only a fragment of its pathway.

- S-Adenosyl-L-methionine + S + Dethiobiotin => L-Methionine + H+ + BIOT + 5'-Deoxyadenosine in the cytosol. Biotin synthase (EC 2.8.1.6), encoded by FP0234.
- ATP + L-Tyrosine + L-Cysteine + 1-deoxy-D-xylulose5-phosphate => H2O + CO2 + PPi + AMP + L-Alanine + 2 H+ + 4-Methyl-5--2-phosphoethyl-thiazole + 4-Hydroxy-benzylalcohol in the cytosol. thiazole phosphate synthesis, encoded by FP0708 and FP0860 and FP0434 and FP0427 and FP0432.
- S-Adenosyl-L-methionine + 2-Demethylmenaquinone 8 => S-Adenosyl-homocysteine + H+ + Menaquinone 8 in the cytosol. S-adenosylmethione:2-demethylmenaquinone methyltransferase, no gene assigned.

Genes: FP0234, FP0708, FP0860, FP0434, FP0427, FP0432

Subsystem: Cofactor and Prosthetic Group Biosynthesis